Glycerophospholipid metabolism in an organism or community that the file does not name
Subsystem of E. coli iJR904 (bioasp/meneco-pp), a genome-scale metabolic model of an organism or community that the file does not name. It holds 3 reactions.
The model file names no subsystems; reactions are grouped by the subsystem or pathway that their identifiers have in BiGG, VMH, KEGG or MetaCyc, so a group may be only a fragment of its pathway.

reaction | equation | compartment | EC | gene rule | PMID
Glycerophosphodiester phosphodiesterase (Glycerophosphocholine) | Sn-Glycero-3-phosphocholine + H2O -> Choline C5H14NO + H+ + Glycerol 3-phosphate | cytosol | 3.1.4.2, 3.1.4.46 | - | -
Glycerophosphodiester phosphodiesterase (Glycerophosphoethanolamine) | Sn-Glycero-3-phosphoethanolamine + H2O -> H+ + Glycerol 3-phosphate + Ethanolamine | cytosol | 3.1.4.2, 3.1.4.46 | - | -
Glycerophosphodiester phosphodiesterase (Glycerophosphoglycerol) | Glycerophosphoglycerol + H2O -> H+ + Glycerol 3-phosphate + Glycerol | cytosol | 3.1.4.46 | - | -